Organism: Saccharomyces cerevisiae S288C
Source: YMDB

Proteins:
Probable 1-acyl-sn-glycerol-3-phosphate acyltransferase (SLC1, YDL052C, P33333); Glycerol-3-phosphate O-acyltransferase 1 (GPT1, YBL011W, P32784); Glycerol-3-phosphate O-acyltransferase 2 (GPT2, YKR067W, P36148); Lysophospholipid acyltransferase (ALE1, YOR175C, Q08548); CDP-diacylglycerol--glycerol-3-phosphate 3-phosphatidyltransferase (PGS1, YCL004W, P25578); Phosphatidate cytidylyltransferase (CDS1, YBR029C, P38221); Cardiolipin synthase (CRD1, YDL142C, Q07560); Lipase 5 (TGL5, YOR081C, Q12043); Lipase 4 (TGL4, YKR089C, P36165); Phosphatidylglycerophosphatase GEP4, mitochondrial (GEP4, YHR100C, P38812); Taz1p (N1NWI7); Cld1p (N1P9W4); Mitochondrial distribution and morphology protein 35 (MDM35, YKL053C-A, O60200); Mitochondrial distribution and morphology protein 10 (MDM10, YAL010C, P18409); Maintenance of mitochondrial morphology protein 1 (MMM1, YLL006W, P41800); Mitochondrial distribution and morphology protein 34 (MDM34, YGL219C, P53083); Phosphatidate cytidylyltransferase, mitochondrial (TAM41, YGR046W, P53230); Protein UPS1, mitochondrial (UPS1, YLR193C, Q05776); Lysophosphatidic acid:oleoyl-CoA acyltransferase 1 (LOA1, YPR139C, Q06508); Mitochondrial distribution and morphology protein 12 (MDM12, YOL009C, Q92328)

Metabolites:
Coenzyme A; Glycerol 3-phosphate; Pyrophosphate; LPA(16:0/0:0); Cytidine triphosphate; Palmityl-CoA; Dihydroxyacetone phosphate; Cytidine monophosphate; NADPH; NADP; hexadec-2-enoyl-CoA; palmitoyl-CoA; hydron; water; phosphate; PA(16:0/16:1(9Z)); CL(12:0/14:1(9Z)/15:1(11Z)/27:0); 1-MLCL(0:0/16:0/16:0/16:0); 2-MLCL(16:0/16:0/16:0/0:0); CDP-DG(12:0/14:1(9Z)); CDP-DG(15:1(11Z)/27:0); PA(12:0/14:1(9Z)); PGP(16:0/16:0); PG(16:0/16:0); Glycerone phosphate

Reactions of these enzymes among the pathway's metabolites:
1. PA(12:0/14:1(9Z)) + Hydrogen Ion + Cytidine triphosphate => Pyrophosphate + CDP-DG(12:0/14:1(9Z)); enzyme: Phosphatidate cytidylyltransferase (CDS1), Phosphatidate cytidylyltransferase, mitochondrial (TAM41)
2. CDP-DG(12:0/14:1(9Z)) + Glycerol 3-phosphate => PGP(16:0/16:0) + Hydrogen Ion + Cytidine monophosphate; enzyme: CDP-diacylglycerol--glycerol-3-phosphate 3-phosphatidyltransferase (PGS1)
3. PGP(16:0/16:0) + water => phosphate + PG(16:0/16:0); enzyme: Phosphatidylglycerophosphatase GEP4, mitochondrial (GEP4)
4. PG(16:0/16:0) + CDP-DG(15:1(11Z)/27:0) => Cytidine monophosphate + Hydrogen Ion + CL(12:0/14:1(9Z)/15:1(11Z)/27:0); enzyme: Cardiolipin synthase (CRD1)
5. CL(12:0/14:1(9Z)/15:1(11Z)/27:0) => 1-MLCL(0:0/16:0/16:0/16:0); enzyme: Cld1p (N1P9W4)
6. 2-MLCL(16:0/16:0/16:0/0:0) => CL(12:0/14:1(9Z)/15:1(11Z)/27:0); enzyme: Taz1p (N1NWI7)

Pathway: Cardiolipin Biosynthesis CL(12:0/14:1(9Z)/15:1(11Z)/27:0) (PW006626)